Gut microbiome atlas model msp_0627: Amino sugar and nucleotide sugar metabolism
Organism: Bifidobacterium breve (metagenomic species pangenome msp_0627)
13 reactions.
The model file names no subsystems; reactions are grouped by the subsystem or pathway that their identifiers have in BiGG, VMH, KEGG or MetaCyc, so a group may be only a fragment of its pathway.

1. Hexosaminidase (rxn00016), EC 3.2.1.52
   H2O + Chitobiose → 2 N-Acetyl-D-glucosamine  (cytosol)

2. N-Acyl-D-glucosamine 2-epimerase (rxn00897), EC 5.1.3.8
   N-Acetyl-D-glucosamine ⇌ N-Acetyl-D-mannosamine  (cytosol)

3. Protein-N(pai)-phosphohistidine:sugar N(pai)-phosphotransferase (rxn06883), EC 2.7.1.69
   H+ + N-Acetyl-D-glucosamine + Protein N-pros-phosphohistidine → N-Acetyl-D-glucosamine 6-phosphate + Protein histidine  (cytosol)

4. N-Acetyl-D-glucosamine-6-phosphate amidohydrolase (rxn01484), EC 3.5.1.25
   H2O + N-Acetyl-D-glucosamine 6-phosphate → Acetate + D-Glucosamine phosphate  (cytosol)

5. D-Glucosamine-6-phosphate ketol-isomerase(deaminating) (rxn00552), EC 3.5.99.6
   H2O + D-Glucosamine phosphate ⇌ NH3 + D-fructose-6-phosphate  (cytosol)

6. D-Glucosamine 1-phosphate 1,6-phosphomutase (rxn01485), EC 5.4.2.10, 5.4.2.2
   D-Glucosamine1-phosphate ⇌ D-Glucosamine phosphate  (cytosol)

7. N-Acetyl-D-glucosamine 6-phosphate 2-epimerase (rxn01506), EC 5.1.3.9
   N-Acetyl-D-glucosamine 6-phosphate ⇌ N-Acetylmannosamine 6-phosphate  (cytosol)

8. Protein-N(pai)-phosphohistidine:sugar N(pai)-phosphotransferase (rxn14191), EC 2.7.1.69
   N-Acetylmuramate + Protein N-pros-phosphohistidine ⇌ Protein histidine + MurNAc 6-phosphate  (cytosol)

9. Acetyl-CoA:D-glucosamine-1-phosphate N-acetyltransferase (rxn03638), EC 2.3.1.157, 2.3.1.4
   Acetyl-CoA + D-Glucosamine1-phosphate → CoA + H+ + N-Acetyl-D-glucosamine1-phosphate  (cytosol)

10. UTP:N-acetyl-alpha-D-glucosamine-1-phosphate uridylyltransferase (rxn00293), EC 2.7.7.23
   UTP + N-Acetyl-D-glucosamine1-phosphate ⇌ PPi + UDP-N-acetylglucosamine  (cytosol)

11. Phosphoenolpyruvate:UDP-N-acetyl-D-glucosamine (rxn00461), EC 2.5.1.7
   UDP-N-acetylglucosamine + Phosphoenolpyruvate ⇌ Phosphate + H+ + UDP-N-acetylglucosamine enolpyruvate  (cytosol)

12. UDP-N-acetylmuramate:NADP+ oxidoreductase (rxn02284), EC 1.1.1.158
   NADH + H+ + UDP-N-acetylglucosamine enolpyruvate → NAD + UDP-MurNAc  (cytosol)

13. UDP-N-acetylmuramate:NADP+ oxidoreductase (rxn02285), EC 1.1.1.158
   NADPH + H+ + UDP-N-acetylglucosamine enolpyruvate → NADP + UDP-MurNAc  (cytosol)